AGORA2 Enterococcus faecalis T14: Folate metabolism
Organism: Enterococcus faecalis T14
22 reactions and 15 genes.

1. 4-amino-4-deoxychorismate synthase (ADCS), EC 2.6.1.85
   chorismate + L-glutamine -> 4-amino-4-deoxychorismate + L-glutamate  (cytosol)
   MetaNetX MNXR30623

2. 4-aminobenzoate synthase (ADCL), EC 4.1.3.38
   4-amino-4-deoxychorismate -> 4-Aminobenzoate + proton + Pyruvate  (cytosol)
   MetaNetX MNXR467

3. dihydropteroate synthase (DHPS), EC 2.5.1.15
   2-Amino-4-hydroxy-6-hydroxymethyl-7,8-dihydropteridine + 4-Aminobenzoate -> Dihydropteroate + Water  (cytosol)
   Genes: UCQ_RS18300
   MetaNetX MNXR1587

4. dihydrofolate synthase (DHFS), EC 6.3.2.12
   ATP + Dihydropteroate + L-glutamate -> ADP + 7,8-Dihydrofolate + proton + hydrogenphosphate  (cytosol)
   Genes: 1158626.3.2534_11_19.peg
   MetaNetX MNXR32670

5. dihydrofolate reductase (DHFOR2), EC 1.5.1.3
   7,8-Dihydrofolate + Nicotinamide adenine dinucleotide phosphate <-> Folate + Nicotinamide adenine dinucleotide phosphate - reduced  (cytosol)
   Genes: UCQ_RS11165
   MetaNetX MNXR2269

6. Dihydrofolate Reductase (DHFR), EC 1.5.1.3
   7,8-Dihydrofolate + proton + Nicotinamide adenine dinucleotide phosphate - reduced <-> Nicotinamide adenine dinucleotide phosphate + 5,6,7,8-Tetrahydrofolate  (cytosol)
   Genes: 1158626.3.1482_12.peg or 1158626.3.324_12.peg
   Rhea 15012; KEGG R00939; MetaNetX MNXR97401

7. TetrahydrofolateL-glutamate gamma-ligase (ADP-forming) (FPGS_tm), EC 6.3.2.17
   ATP + L-glutamate + 5,6,7,8-Tetrahydrofolate -> ADP + proton + hydrogenphosphate + Tetrahydrofolyl-[Glu](2)  (cytosol)
   Genes: 1158626.3.2534_11_19.peg
   MetaNetX MNXR82872

8. Formate-Tetrahydrofolate Ligase (FTHFL), EC 6.3.2.17
   ATP + Formate + 5,6,7,8-Tetrahydrofolate -> 10-Formyltetrahydrofolate + ADP + hydrogenphosphate  (cytosol)
   Genes: UCQ_RS11860
   MetaNetX MNXR2319

9. Folylpolyglutamate Synthetase (10Fthf) (FPGS7), EC 6.3.2.17
   10-Formyltetrahydrofolate + ATP + 4 L-glutamate -> 10-formyltetrahydrofolate-[Glu](5) + ADP + 3 Water + proton + hydrogenphosphate  (cytosol)
   Genes: UCQ_RS16510 and UCQ_RS16510
   MetaNetX MNXR81305

10. Methenyltetrahydrofolate Cyclohydrolase (MTHFC), EC 3.5.4.9
   Water + 5,10-Methenyltetrahydrofolate <-> 10-Formyltetrahydrofolate + proton  (cytosol)
   Genes: UCQ_RS11860 or (UCQ_RS08355 and UCQ_RS08355)
   Rhea 23703; KEGG R01655; MetaNetX MNXR101748

11. dihydropteroate synthase (FOLD3), EC 2.5.1.15
   2-Amino-4-hydroxy-6-hydroxymethyl-7,8-dihydropteridine diphosphate + 4-Aminobenzoate -> Dihydropteroate + Diphosphate  (cytosol)
   Genes: 1158626.3.2897.peg
   MetaNetX MNXR69004

12. alkaline phosphatase (Dihydroneopterin) (AKP1), EC 3.1.3.1
   7,8-dihydroneopterin 3-triphosphate(4-) + 3 Water -> Dihydroneopterin + 2 proton + 3 hydrogenphosphate  (cytosol)
   Genes: UCQ_RS17005
   MetaNetX MNXR603

13. dihydroneopterin aldolase (DHNPA), EC 4.1.2.25
   Dihydroneopterin -> 2-Amino-4-hydroxy-6-hydroxymethyl-7,8-dihydropteridine + glycolaldehyde  (cytosol)
   Genes: 1158626.3.2901_7.peg
   MetaNetX MNXR1567

14. 2-amino-4-hydroxy-6-hydroxymethyldihydropteridine diphosphokinase (HPPK), EC 2.7.6.3
   2-Amino-4-hydroxy-6-hydroxymethyl-7,8-dihydropteridine + ATP -> 2-Amino-4-hydroxy-6-hydroxymethyl-7,8-dihydropteridine diphosphate + AMP + proton  (cytosol)
   Genes: 1158626.3.2900.peg
   MetaNetX MNXR55638

15. Meso-diaminopimelate D-dehydrogenase (DAPMDH), EC 1.4.1.16
   meso-2,6-Diaminoheptanedioate + Water + Nicotinamide adenine dinucleotide phosphate <-> proton + L-2-Amino-6-oxopimelate + Nicotinamide adenine dinucleotide phosphate - reduced + Ammonium  (cytosol)
   Genes: 1158626.3.1409.peg
   MetaNetX MNXR93769

16. 5-Formethyltetrahydrofolate Cyclo-Ligase (FTHFCL), EC 6.3.3.2
   5-formyltetrahydrofolate(2-) + ATP -> ADP + 5,10-Methenyltetrahydrofolate + hydrogenphosphate  (cytosol)
   Genes: UCQ_RS16110
   Rhea 10491; KEGG R02301; MetaNetX MNXR99668

17. Methylenetetrahydrofolate Dehydrogenase (NADP) (MTHFD), EC 1.5.1.5
   5,10-Methylenetetrahydrofolate + Nicotinamide adenine dinucleotide phosphate <-> 5,10-Methenyltetrahydrofolate + Nicotinamide adenine dinucleotide phosphate - reduced  (cytosol)
   Genes: UCQ_RS08355 and UCQ_RS08355
   Rhea 22815; KEGG R01220; MetaNetX MNXR101749

18. methylenetetrahydrofolate reductase NADPH2 (METFR), EC 1.5.1.20
   5-Methyltetrahydrofolate + Nicotinamide adenine dinucleotide phosphate <-> 2 proton + 5,10-Methylenetetrahydrofolate + Nicotinamide adenine dinucleotide phosphate - reduced  (cytosol)
   MetaNetX MNXR3645

19. GTP 7, 8-8, 9-Dihydrolase (r0120), EC 3.5.4.16
   GTP + Water -> Formamidopyrimidine nucleoside triphosphate  (cytosol)
   Genes: UCQ_RS18310
   MetaNetX MNXR2834

20. Formamidopyrimidine Nucleoside Triphosphate 7, 8-8, 9-Dihydrolase (r0775), EC 3.5.4.16
   Formamidopyrimidine nucleoside triphosphate + Water -> 2,5-Diaminopyrimidine nucleoside triphosphate + Formate + proton  (cytosol)
   Genes: UCQ_RS18310
   MetaNetX MNXR85297

21. GTP 7, 8-8, 9-Dihydrolase (r0777), EC 3.5.4.16
   2,5-Diaminopyrimidine nucleoside triphosphate -> 2,5-Diamino-6-(5-triphosphoryl-3,4-trihydroxy-2-oxopentyl)- amino-4-oxopyrimidine  (cytosol)
   Genes: UCQ_RS18310
   MetaNetX MNXR74388

22. 2-Amino-4-Hydroxy-6- (Erythro-1, 2, 3-Trihydroxypropyl) Dihydropteridine Triphosphate 7, 8-8, 9-Dihydrolase (r0708), EC 3.5.4.16
   7,8-dihydroneopterin 3-triphosphate(4-) + Water -> 2,5-Diamino-6-(5-triphosphoryl-3,4-trihydroxy-2-oxopentyl)- amino-4-oxopyrimidine  (cytosol)
   Genes: UCQ_RS18310
   MetaNetX MNXR74304

Genes: UCQ_RS17005, 1158626.3.1409.peg, UCQ_RS11165, 1158626.3.1482_12.peg, 1158626.3.324_12.peg, 1158626.3.2534_11_19.peg, 1158626.3.2901_7.peg, UCQ_RS18300, 1158626.3.2897.peg, UCQ_RS16510, UCQ_RS16110, UCQ_RS11860, 1158626.3.2900.peg, UCQ_RS08355, UCQ_RS18310